Purine metabolism (De novo) in an organism or community that the file does not name
Subsystem of SRR9220773.asm1 (Gibbons-Lab/2021_microbiome_course_data), a genome-scale metabolic model of an organism or community that the file does not name. It holds 3 reactions and 4 genes.
The model file names no subsystems; reactions are grouped by the subsystem or pathway that their identifiers have in BiGG, VMH, KEGG or MetaCyc, so a group may be only a fragment of its pathway.

1. Phosphoribosylamine---glycine ligase, EC 6.3.4.13
   ATP + Glycine + 5-Phospho-beta-D-ribosylamine ⇌ ADP + N1-(5-Phospho-D-ribosyl)glycinamide + H+ + Phosphate  (cytosol)
   Genes: k141_20_542

2. Phosphoribosylformylglycinamidine cyclo-ligase, EC 6.3.3.1
   ATP + 2-(Formamido)-N1-(5-phospho-D-ribosyl)acetamidine → ADP + 5-amino-1-(5-phospho-D-ribosyl)imidazole + Phosphate + H+  (cytosol)
   Genes: k141_20_541

3. Phosphoribosylaminoimidazole carboxylase  ATP dependent
   5-amino-1-(5-phospho-D-ribosyl)imidazole + ATP + CO2 + H2O → 5-amino-1-(5-phospho-D-ribosyl)imidazole-4-carboxylate + ADP + 2 H+ + Phosphate  (cytosol)
   Genes: k141_20_551 and k141_20_552